Nicotinate and nicotinamide metabolism in Limosilactobacillus ingluviei
Subsystem of Limosilactobacillus_ingluviei_MAG_01__testmultiplegenomes.RAST.fbamodel (TheMEMOLab/SalmonMicrobialGenomeAtlas_SMGA), a genome-scale metabolic model of Limosilactobacillus ingluviei. It holds 11 reactions and 10 genes.
The model file names no subsystems; reactions are grouped by the subsystem or pathway that their identifiers have in BiGG, VMH, KEGG or MetaCyc, so a group may be only a fragment of its pathway.

1. ATP:NAD+ 2'-phosphotransferase, EC 2.7.1.23
   ATP + NAD ⇌ NADP + ADP + H+  (cytosol_0)
   Genes: Limosilactobacillus_ingluviei_MAG_01__testmultiplegenomes.RAST.CDS.108

2. Nicotinamide ribonucleotide phosphohydrolase, EC 3.1.3.5
   H2O + Nicotinamide ribonucleotide → Phosphate + N-Ribosylnicotinamide  (cytosol_0)
   Genes: Limosilactobacillus_ingluviei_MAG_01__testmultiplegenomes.RAST.CDS.180

3. N-Ribosylnicotinamide:orthophosphate ribosyltransferase, EC 2.4.2.1
   Phosphate + N-Ribosylnicotinamide ⇌ H+ + Nicotinamide + Ribose 1-phosphate  (cytosol_0)
   Genes: Limosilactobacillus_ingluviei_MAG_01__testmultiplegenomes.RAST.CDS.826

4. Nicotinate D-ribonucleoside:orthophosphate ribosyltransferase, EC 2.4.2.1
   Phosphate + Nicotinate D-ribonucleoside ⇌ H+ + Niacin + Ribose 1-phosphate  (cytosol_0)
   Genes: Limosilactobacillus_ingluviei_MAG_01__testmultiplegenomes.RAST.CDS.826

5. nicotinic acid mononucleotide pyrophosphorylase, EC 2.4.2.11, 6.3.4.21
   H2O + ATP + PRPP + Niacin → ADP + Phosphate + PPi + H+ + Nicotinate ribonucleotide  (cytosol_0)
   Genes: Limosilactobacillus_ingluviei_MAG_01__testmultiplegenomes.RAST.CDS.389

6. Nicotinate D-ribonucleotide phosphohydrolase, EC 3.1.3.5
   H2O + Nicotinate ribonucleotide → Phosphate + Nicotinate D-ribonucleoside  (cytosol_0)
   Genes: Limosilactobacillus_ingluviei_MAG_01__testmultiplegenomes.RAST.CDS.180 or (Limosilactobacillus_ingluviei_MAG_01__testmultiplegenomes.RAST.CDS.1092 or Limosilactobacillus_ingluviei_MAG_01__testmultiplegenomes.RAST.CDS.29 or Limosilactobacillus_ingluviei_MAG_01__testmultiplegenomes.RAST.CDS.143)

7. Nicotinamide-D-ribonucleotide amidohydrolase, EC 3.5.1.42
   H2O + Nicotinamide ribonucleotide ⇌ NH3 + Nicotinate ribonucleotide  (cytosol_0)
   Genes: Limosilactobacillus_ingluviei_MAG_01__testmultiplegenomes.RAST.CDS.594

8. ATP:nicotinamide-nucleotide adenylyltransferase, EC 2.7.7.1, 2.7.7.18
   ATP + Nicotinate ribonucleotide ⇌ PPi + Deamido-NAD  (cytosol_0)
   Genes: Limosilactobacillus_ingluviei_MAG_01__testmultiplegenomes.RAST.CDS.658

9. deamido NAD plus ammonia ligase AMP forming, EC 6.3.1.5, 6.3.5.1
   ATP + NH3 + Deamido-NAD → NAD + PPi + AMP + 2 H+  (cytosol_0)
   Genes: Limosilactobacillus_ingluviei_MAG_01__testmultiplegenomes.RAST.CDS.388

10. Nicotinate D ribonucleotide diphosphate phosphoribosyltransferase, EC 2.4.2.11
   PPi + Nicotinate ribonucleotide ⇌ PRPP + Niacin  (cytosol_0)
   Genes: Limosilactobacillus_ingluviei_MAG_01__testmultiplegenomes.RAST.CDS.389

11. ATP:nicotinamide-nucleotide adenylyltransferase, EC 2.7.7.1, 2.7.7.18
   ATP + Nicotinamide ribonucleotide → NAD + PPi  (cytosol_0)
   Genes: Limosilactobacillus_ingluviei_MAG_01__testmultiplegenomes.RAST.CDS.658